L-phenylalanine biosynthesis I in an organism or community that the file does not name
Subsystem of bin_009 (David-Lee86/min-com-choc), a genome-scale metabolic model of an organism or community that the file does not name. It holds 3 reactions and 6 genes.

- chorismate → prephenate in the cytosol. Chorismate pyruvatemutase, encoded by bin_009_contig12_118860_119699_+.
- H+ + prephenate → 3-phenyl-2-oxopropanoate + H2O + CO2 in the cytosol. Prephenate hydro-lyase (decarboxylating), encoded by bin_009_contig7_2_577_-.
- L-phenylalanine + 2-oxoglutarate ⇌ 3-phenyl-2-oxopropanoate + L-glutamate in the cytosol. L-Phenylalanine:2-oxoglutarate aminotransferase, encoded by (bin_009_contig16_50893_51216_+) or (bin_009_contig16_48808_50010_+) or (bin_009_contig16_50013_50165_+) or (bin_009_contig16_50186_50866_+).